One subsystem of bin17.mdl (vicru93/Community-scale-metabolic-modelling-in-AD), a genome-scale metabolic model of an organism or community that the file does not name: 6 reactions.
The model file names no subsystems; reactions are grouped by the subsystem or pathway that their identifiers have in BiGG, VMH, KEGG or MetaCyc, so a group may be only a fragment of its pathway.

reaction | equation | compartment | EC | gene rule | PMID
O-phospho-L-serine:hydrogen-sulfide 2-amino-2-carboxyethyltransferase | H+ + H2S + phosphoserine -> Phosphate + L-Cysteine | cytosol | 2.5.1.65 | - | -
5-Methyltetrahydrofolate:L-homocysteine S-methyltransferase | Homocysteine + 5-Methyltetrahydrofolate -> L-Methionine + Tetrahydrofolate | cytosol | 2.1.1.13 | - | -
ATP:L-methionine S-adenosyltransferase | H2O + ATP + L-Methionine -> Phosphate + PPi + S-Adenosyl-L-methionine + H+ | cytosol | 2.5.1.6 | - | -
S-adenosyl-L-methionine carboxy-lyase [(5-deoxy-5-adenosyl)(3-aminopropyl)methylsulfonium-forming] | S-Adenosyl-L-methionine + H+ -> CO2 + S-Adenosylmethioninamine | cytosol | 4.1.1.50 | - | -
S-Adenosylmethioninamine:putrescine 3-aminopropyltransferase | S-Adenosylmethioninamine + Putrescine -> H+ + 5-Methylthioadenosine + Spermidine | cytosol | 2.5.1.16 | - | -
S-adenosyl-L-methionine methylthioadenosine-lyase (1-aminocyclopropane-1-carboxylate-forming) | 5-Methylthioadenosine + H+ + 1-Aminocyclopropane-1-carboxylate -> S-Adenosyl-L-methionine | cytosol | 4.4.1.14 | - | -

Subsystem: Cysteine and methionine metabolism